Path2Models BMID000000141888: Arachidonic acid metabolism
Organism: Acidimicrobium ferrooxidans (strain DSM 10331 / JCM 15462 / NBRC 103882 / ICP)
3 reactions and 3 genes.
The model assigns no subsystems; reactions are grouped by the KEGG pathway of their KEGG reaction, so a group may be only a fragment of its pathway. Arrows are two-way because the pipeline did not curate directions.

- 15(S)-HPETE(1-) + 2 glutathione <-> glutathione disulfide(2-) + H2O + 15(S)-HETE(1-) in the intracellular. Glutathione: 15-HPETE oxidoreductase (EC 1.11.1.9), encoded by Afer_1201.
- 2 glutathione + 5(S)-HPTE <-> glutathione disulfide(2-) + H2O + 5-hydroxy-6E,8Z,11Z,14Z-icosatetraenoate in the intracellular. Glutathione: 5-HPETE oxidoreductase (EC 1.11.1.9), encoded by Afer_1201.
- H(+) + an L-amino acid + leukotriene C4 <-> 5-L-glutamyl amino acid + leukotriene D4 in the intracellular. (5-Glutamyl)-peptide:amino-acid 5-glutamyltransferase (EC 2.3.2.2), encoded by Afer_0697 or MetaCyc_GHMR_707_MONOMER.

Genes: Afer_1201, Afer_0697, MetaCyc_GHMR_707_MONOMER